# Metabolic pathways - Pseudarthrobacter psychrotolerans (part 1 of 7)
KEGG pathway psey01100
Organism: Pseudarthrobacter psychrotolerans (Prokaryotes > Bacteria > Actinomycetota > Pseudarthrobacter)
The steps and any description are KEGG's general ones. This genome's genes are matched to them by orthology.
Class: Pathway map

[Tetrahydrofolate biosynthesis, GTP => THF (module M00126, complete in this genome)]
1. GTP <=> Formamidopyrimidine nucleoside triphosphate. GTP + H2O <=> Formamidopyrimidine nucleoside triphosphate (R00428, EC 3.5.4.16). Catalysed by GTP cyclohydrolase IA: folE (GU243_17595).
2. Formamidopyrimidine nucleoside triphosphate <=> 2,5-Diaminopyrimidine nucleoside triphosphate. Formamidopyrimidine nucleoside triphosphate + H2O <=> 2,5-Diaminopyrimidine nucleoside triphosphate + Formate (R05046, EC 3.5.4.16). Catalysed by GTP cyclohydrolase IA: folE.
3. 2,5-Diaminopyrimidine nucleoside triphosphate <=> 2,5-Diamino-6-(5'-triphosphoryl-3',4'-trihydroxy-2'-oxopentyl)-amino-4-oxopyrimidine (R05048, EC 3.5.4.16). Catalysed by GTP cyclohydrolase IA: folE.
4. 2,5-Diamino-6-(5'-triphosphoryl-3',4'-trihydroxy-2'-oxopentyl)-amino-4-oxopyrimidine <=> 7,8-Dihydroneopterin 3'-triphosphate. 7,8-Dihydroneopterin 3'-triphosphate + H2O <=> 2,5-Diamino-6-(5'-triphosphoryl-3',4'-trihydroxy-2'-oxopentyl)-amino-4-oxopyrimidine (R04639, EC 3.5.4.16). Catalysed by GTP cyclohydrolase IA: folE.
5. 7,8-Dihydroneopterin 3'-triphosphate <=> Dihydroneopterin phosphate. Reaction R04638. No gene is listed for this step.
6. Dihydroneopterin phosphate <=> 7,8-Dihydroneopterin. Reaction R04621. No gene is listed for this step.
- Alternative to steps 5-6: 7,8-Dihydroneopterin 3'-triphosphate <=> 7,8-Dihydroneopterin. 7,8-Dihydroneopterin 3'-triphosphate + 3 H2O <=> 7,8-Dihydroneopterin + 3 Orthophosphate (R04620, EC 3.1.3.1). Catalysed by alkaline phosphatase D: GU243_21650.
7. 7,8-Dihydroneopterin <=> 6-(Hydroxymethyl)-7,8-dihydropterin. 7,8-Dihydroneopterin <=> Glycolaldehyde + 6-(Hydroxymethyl)-7,8-dihydropterin (R03504, EC 4.1.2.25). Catalysed by 7,8-dihydroneopterin aldolase/epimerase/oxygenase: folB (GU243_17605).
8. 6-(Hydroxymethyl)-7,8-dihydropterin <=> 6-Hydroxymethyl-7,8-dihydropterin diphosphate. ATP + 6-(Hydroxymethyl)-7,8-dihydropterin <=> AMP + 6-Hydroxymethyl-7,8-dihydropterin diphosphate (R03503, EC 2.7.6.3). Catalysed by 2-amino-4-hydroxy-6-hydroxymethyldihydropteridine diphosphokinase: folK (GU243_17610).
9. From the product of step 7: 6-(Hydroxymethyl)-7,8-dihydropterin <=> Dihydropteroate. 6-(Hydroxymethyl)-7,8-dihydropterin + 4-Aminobenzoate <=> Dihydropteroate + H2O (R03066, EC 2.5.1.15). Catalysed by dihydropteroate synthase: folP (GU243_17600).
10. From the product of step 8: 6-Hydroxymethyl-7,8-dihydropterin diphosphate <=> Dihydropteroate. 6-Hydroxymethyl-7,8-dihydropterin diphosphate + 4-Aminobenzoate <=> Diphosphate + Dihydropteroate (R03067, EC 2.5.1.15). Catalysed by dihydropteroate synthase: folP.
11. Dihydropteroate <=> Dihydrofolate. ATP + Dihydropteroate + L-Glutamate <=> ADP + Orthophosphate + Dihydrofolate (R02237, EC 6.3.2.12, 6.3.2.17). Catalysed by dihydrofolate synthase / folylpolyglutamate synthase: GU243_05915.
12. Dihydrofolate <=> Tetrahydrofolate. Tetrahydrofolate + NAD+ <=> Dihydrofolate + NADH + H+ (R00936, EC 1.5.1.3). Catalysed by dihydrofolate reductase: GU243_09810. Alternatively: Tetrahydrofolate + NADP+ <=> Dihydrofolate + NADPH + H+ (R00939, EC 1.5.1.3). Catalysed by dihydrofolate reductase: GU243_09810.

[Pentose phosphate pathway (Pentose phosphate cycle) (module M00004, complete in this genome)]
1. beta-D-Glucose 6-phosphate <=> D-Glucono-1,5-lactone 6-phosphate. beta-D-Glucose 6-phosphate + NADP+ <=> D-Glucono-1,5-lactone 6-phosphate + NADPH + H+ (R02736, EC 1.1.1.363, 1.1.1.49). Catalysed by glucose-6-phosphate 1-dehydrogenase: GU243_04305, GU243_06475, GU243_15470. Alternatively: beta-D-Glucose 6-phosphate + NAD+ <=> D-Glucono-1,5-lactone 6-phosphate + NADH + H+ (R10907, EC 1.1.1.363). Catalysed by glucose-6-phosphate 1-dehydrogenase: GU243_04305, GU243_06475, GU243_15470.
2. D-Glucono-1,5-lactone 6-phosphate <=> 6-Phospho-D-gluconate. D-Glucono-1,5-lactone 6-phosphate + H2O <=> 6-Phospho-D-gluconate (R02035, EC 3.1.1.31). Catalysed by 6-phosphogluconolactonase: pgl (GU243_04295).
3. 6-Phospho-D-gluconate <=> D-Ribulose 5-phosphate. 6-Phospho-D-gluconate + NADP+ <=> D-Ribulose 5-phosphate + CO2 + NADPH + H+ (R01528, EC 1.1.1.44). Catalysed by 6-phosphogluconate dehydrogenase: gndA (GU243_06285), gnd (GU243_15950). Alternatively: 6-Phospho-D-gluconate + NAD+ <=> D-Ribulose 5-phosphate + CO2 + NADH + H+ (R10221, EC 1.1.1.343). Catalysed by 6-phosphogluconate dehydrogenase: gndA, gnd.
4. D-Ribulose 5-phosphate <=> D-Xylulose 5-phosphate (R01529, EC 5.1.3.1). Catalysed by ribulose-phosphate 3-epimerase: rpe (GU243_02845), rpe (GU243_15430).
5. From the product of step 3: D-Ribulose 5-phosphate <=> D-Ribose 5-phosphate. D-Ribose 5-phosphate <=> D-Ribulose 5-phosphate (R01056, EC 5.3.1.6). Catalysed by ribose 5-phosphate isomerase B: GU243_03920, GU243_05115, GU243_05990, GU243_15425.
6. D-Ribose 5-phosphate + D-Xylulose 5-phosphate <=> Sedoheptulose 7-phosphate + D-Glyceraldehyde 3-phosphate. Sedoheptulose 7-phosphate + D-Glyceraldehyde 3-phosphate <=> D-Ribose 5-phosphate + D-Xylulose 5-phosphate (R01641, EC 2.2.1.1). Catalysed by transketolase: GU243_01235, GU243_04320, GU243_15440.
7. Sedoheptulose 7-phosphate + D-Glyceraldehyde 3-phosphate <=> D-Erythrose 4-phosphate + D-Fructose 6-phosphate (R08575, EC 2.2.1.2). Catalysed by transaldolase: tal (GU243_04315), tal (GU243_15435).
8. D-Erythrose 4-phosphate + D-Xylulose 5-phosphate <=> D-Fructose 6-phosphate + D-Glyceraldehyde 3-phosphate. D-Fructose 6-phosphate + D-Glyceraldehyde 3-phosphate <=> D-Erythrose 4-phosphate + D-Xylulose 5-phosphate (R01067, EC 2.2.1.1). Catalysed by transketolase: GU243_01235, GU243_04320, GU243_15440.
9. D-Fructose 6-phosphate <=> alpha-D-Glucose 6-phosphate. alpha-D-Glucose 6-phosphate <=> D-Fructose 6-phosphate (R13199, EC 5.3.1.9). Catalysed by glucose-6-phosphate isomerase: GU243_04310.
10. alpha-D-Glucose 6-phosphate <=> beta-D-Glucose 6-phosphate (R02739, EC 5.3.1.9). Catalysed by glucose-6-phosphate isomerase: GU243_04310.

[Valine/isoleucine biosynthesis, pyruvate => valine / 2-oxobutanoate => isoleucine (module M00019, complete in this genome)]
1. Pyruvate <=> (S)-2-Acetolactate. (S)-2-Acetolactate + CO2 <=> 2 Pyruvate (R00226, EC 2.2.1.6). Catalysed by acetolactate synthase I/II/III large subunit: GU243_03890, GU243_06705, GU243_12750, GU243_13895, GU243_14055, GU243_20695; acetolactate synthase I/III small subunit: ilvN (GU243_06700).
2. (S)-2-Acetolactate <=> 3-Hydroxy-3-methyl-2-oxobutanoic acid (R05071, EC 1.1.1.86). Catalysed by ketol-acid reductoisomerase: ilvC (GU243_06695).
3. 3-Hydroxy-3-methyl-2-oxobutanoic acid => (R)-2,3-Dihydroxy-3-methylbutanoate. (R)-2,3-Dihydroxy-3-methylbutanoate + NADP+ <=> 3-Hydroxy-3-methyl-2-oxobutanoic acid + NADPH + H+ (R04440, EC 1.1.1.86). Catalysed by ketol-acid reductoisomerase: ilvC.
- Alternative to steps 2-3: (S)-2-Acetolactate => (R)-2,3-Dihydroxy-3-methylbutanoate. (R)-2,3-Dihydroxy-3-methylbutanoate + NADP+ <=> (S)-2-Acetolactate + NADPH + H+ (R04439, EC 1.1.1.86). Catalysed by ketol-acid reductoisomerase: ilvC.
4. (R)-2,3-Dihydroxy-3-methylbutanoate <=> 3-Methyl-2-oxobutanoic acid. (R)-2,3-Dihydroxy-3-methylbutanoate <=> 3-Methyl-2-oxobutanoic acid + H2O (R04441, EC 4.2.1.9). Catalysed by dihydroxy-acid dehydratase: ilvD (GU243_06710).
5. 3-Methyl-2-oxobutanoic acid <=> L-Valine. L-Valine + 2-Oxoglutarate <=> 3-Methyl-2-oxobutanoic acid + L-Glutamate (R01214, EC 2.6.1.42). Catalysed by branched-chain amino acid aminotransferase: GU243_06655.
6. New starting compound: 2-Oxobutanoate <=> (S)-2-Aceto-2-hydroxybutanoate. Pyruvate + 2-Oxobutanoate <=> (S)-2-Aceto-2-hydroxybutanoate + CO2 (R08648, EC 2.2.1.6). Catalysed by acetolactate synthase I/II/III large subunit: GU243_03890, GU243_06705, GU243_12750, GU243_13895, GU243_14055, GU243_20695; acetolactate synthase I/III small subunit: ilvN.
7. (S)-2-Aceto-2-hydroxybutanoate <=> (R)-3-Hydroxy-3-methyl-2-oxopentanoate (R05069, EC 1.1.1.86). Catalysed by ketol-acid reductoisomerase: ilvC.
8. (R)-3-Hydroxy-3-methyl-2-oxopentanoate => (R)-2,3-Dihydroxy-3-methylpentanoate. (R)-2,3-Dihydroxy-3-methylpentanoate + NADP+ <=> (R)-3-Hydroxy-3-methyl-2-oxopentanoate + NADPH + H+ (R05068, EC 1.1.1.86). Catalysed by ketol-acid reductoisomerase: ilvC.
9. (R)-2,3-Dihydroxy-3-methylpentanoate <=> (S)-3-Methyl-2-oxopentanoic acid. (R)-2,3-Dihydroxy-3-methylpentanoate <=> (S)-3-Methyl-2-oxopentanoic acid + H2O (R05070, EC 4.2.1.9). Catalysed by dihydroxy-acid dehydratase: ilvD.
10. (S)-3-Methyl-2-oxopentanoic acid <=> L-Isoleucine. L-Isoleucine + 2-Oxoglutarate <=> (S)-3-Methyl-2-oxopentanoic acid + L-Glutamate (R02199, EC 2.6.1.42). Catalysed by branched-chain amino acid aminotransferase: GU243_06655.

[De novo purine biosynthesis, PRPP + glutamine => IMP (module M00048, complete in this genome)]
1. 5-Phospho-alpha-D-ribose 1-diphosphate + L-Glutamine <=> 5-Phosphoribosylamine. 5-Phosphoribosylamine + Diphosphate + L-Glutamate <=> L-Glutamine + 5-Phospho-alpha-D-ribose 1-diphosphate + H2O (R01072, EC 2.4.2.14). Catalysed by amidophosphoribosyltransferase: GU243_14175.
2. 5-Phosphoribosylamine <=> 5'-Phosphoribosylglycinamide. ATP + 5-Phosphoribosylamine + Glycine <=> ADP + Orthophosphate + 5'-Phosphoribosylglycinamide (R04144, EC 6.3.4.13). Catalysed by phosphoribosylamine---glycine ligase: purD (GU243_12380).
3. 5'-Phosphoribosylglycinamide <=> 5'-Phosphoribosyl-N-formylglycinamide. 10-Formyltetrahydrofolate + 5'-Phosphoribosylglycinamide <=> Tetrahydrofolate + 5'-Phosphoribosyl-N-formylglycinamide (R04325, EC 2.1.2.2). Catalysed by phosphoribosylglycinamide formyltransferase 1: GU243_22125.
4. 5'-Phosphoribosyl-N-formylglycinamide <=> 2-(Formamido)-N1-(5'-phosphoribosyl)acetamidine. ATP + 5'-Phosphoribosyl-N-formylglycinamide + L-Glutamine + H2O <=> ADP + Orthophosphate + 2-(Formamido)-N1-(5'-phosphoribosyl)acetamidine + L-Glutamate (R04463, EC 6.3.5.3). Catalysed by phosphoribosylformylglycinamidine synthase subunit PurS: purS (GU243_19080); phosphoribosylformylglycinamidine synthase subunit PurQ / glutaminase: purQ (GU243_19075); phosphoribosylformylglycinamidine synthase subunit PurL: purL (GU243_19070).
5. 2-(Formamido)-N1-(5'-phosphoribosyl)acetamidine <=> Aminoimidazole ribotide. ATP + 2-(Formamido)-N1-(5'-phosphoribosyl)acetamidine <=> ADP + Orthophosphate + Aminoimidazole ribotide (R04208, EC 6.3.3.1). Catalysed by phosphoribosylformylglycinamidine cyclo-ligase: GU243_14180.
6. Aminoimidazole ribotide <=> 5-Carboxyamino-1-(5-phospho-D-ribosyl)imidazole. ATP + Aminoimidazole ribotide + HCO3- <=> ADP + Orthophosphate + 5-Carboxyamino-1-(5-phospho-D-ribosyl)imidazole (R07404, EC 6.3.4.18). Catalysed by 5-(carboxyamino)imidazole ribonucleotide synthase: GU243_22585.
7. 5-Carboxyamino-1-(5-phospho-D-ribosyl)imidazole <=> 1-(5-Phospho-D-ribosyl)-5-amino-4-imidazolecarboxylate (R07405, EC 5.4.99.18). Catalysed by 5-(carboxyamino)imidazole ribonucleotide mutase: purE (GU243_22580).
8. 1-(5-Phospho-D-ribosyl)-5-amino-4-imidazolecarboxylate <=> 1-(5'-Phosphoribosyl)-5-amino-4-(N-succinocarboxamide)-imidazole. ATP + 1-(5-Phospho-D-ribosyl)-5-amino-4-imidazolecarboxylate + L-Aspartate <=> ADP + Orthophosphate + 1-(5'-Phosphoribosyl)-5-amino-4-(N-succinocarboxamide)-imidazole (R04591, EC 6.3.2.6). Catalysed by phosphoribosylaminoimidazole-succinocarboxamide synthase: GU243_12375.
9. 1-(5'-Phosphoribosyl)-5-amino-4-(N-succinocarboxamide)-imidazole <=> 1-(5'-Phosphoribosyl)-5-amino-4-imidazolecarboxamide. 1-(5'-Phosphoribosyl)-5-amino-4-(N-succinocarboxamide)-imidazole <=> Fumarate + 1-(5'-Phosphoribosyl)-5-amino-4-imidazolecarboxamide (R04559, EC 4.3.2.2). Catalysed by adenylosuccinate lyase: purB (GU243_16455).
10. 1-(5'-Phosphoribosyl)-5-amino-4-imidazolecarboxamide <=> 1-(5'-Phosphoribosyl)-5-formamido-4-imidazolecarboxamide. 10-Formyltetrahydrofolate + 1-(5'-Phosphoribosyl)-5-amino-4-imidazolecarboxamide <=> Tetrahydrofolate + 1-(5'-Phosphoribosyl)-5-formamido-4-imidazolecarboxamide (R04560, EC 2.1.2.3). Catalysed by phosphoribosylaminoimidazolecarboxamide formyltransferase / IMP cyclohydrolase: purH (GU243_22135).
11. 1-(5'-Phosphoribosyl)-5-formamido-4-imidazolecarboxamide <=> IMP. IMP + H2O <=> 1-(5'-Phosphoribosyl)-5-formamido-4-imidazolecarboxamide (R01127, EC 3.5.4.10). Catalysed by phosphoribosylaminoimidazolecarboxamide formyltransferase / IMP cyclohydrolase: purH.

[Glycolysis (Embden-Meyerhof pathway), glucose => pyruvate (module M00001, complete in this genome)]
1. alpha-D-Glucose <=> alpha-D-Glucose 6-phosphate. ATP + alpha-D-Glucose <=> ADP + alpha-D-Glucose 6-phosphate (R01786, EC 2.7.1.2). Catalysed by glucokinase: GU243_02150, GU243_11920, GU243_13475, GU243_17315. Alternatively: Polyphosphate + alpha-D-Glucose <=> Polyphosphate + alpha-D-Glucose 6-phosphate (R02189, EC 2.7.1.63). Catalysed by polyphosphate glucokinase: GU243_02340.
2. alpha-D-Glucose 6-phosphate <=> D-Fructose 6-phosphate. Reaction R13199 (GU243_04310), as in step 9 of module M00004.
3. D-Fructose 6-phosphate <=> D-Fructose 1,6-bisphosphate. ATP + D-Fructose 6-phosphate <=> ADP + D-Fructose 1,6-bisphosphate (R00756, EC 2.7.1.11). Catalysed by ATP-dependent phosphofructokinase / diphosphate-dependent phosphofructokinase: GU243_09745.
4. D-Fructose 1,6-bisphosphate <=> Glycerone phosphate + D-Glyceraldehyde 3-phosphate (R01068, EC 4.1.2.13). Catalysed by fructose-bisphosphate aldolase, class II: GU243_11910, fbaA (GU243_15420), fbaA (GU243_18975).
5. Glycerone phosphate <=> D-Glyceraldehyde 3-phosphate. D-Glyceraldehyde 3-phosphate <=> Glycerone phosphate (R01015, EC 5.3.1.1). Catalysed by triosephosphate isomerase (TIM): GU243_04280.
6. D-Glyceraldehyde 3-phosphate <=> 3-Phospho-D-glyceroyl phosphate. D-Glyceraldehyde 3-phosphate + Orthophosphate + NAD+ <=> 3-Phospho-D-glyceroyl phosphate + NADH + H+ (R01061, EC 1.2.1.12). Catalysed by glyceraldehyde 3-phosphate dehydrogenase (phosphorylating): gap (GU243_04270), GU243_06235, GU243_15405.
7. 3-Phospho-D-glyceroyl phosphate <=> 3-Phospho-D-glycerate. ATP + 3-Phospho-D-glycerate <=> ADP + 3-Phospho-D-glyceroyl phosphate (R01512, EC 2.7.2.3). Catalysed by phosphoglycerate kinase: pgk (GU243_04275).
8. 3-Phospho-D-glycerate <=> 2-Phospho-D-glycerate. 2-Phospho-D-glycerate <=> 3-Phospho-D-glycerate (R01518, EC 5.4.2.11). Catalysed by 2,3-bisphosphoglycerate-dependent phosphoglycerate mutase: GU243_20050.
9. 2-Phospho-D-glycerate <=> Phosphoenolpyruvate. 2-Phospho-D-glycerate <=> Phosphoenolpyruvate + H2O (R00658, EC 4.2.1.11). Catalysed by enolase 1/2/3: GU243_22380.
10. Phosphoenolpyruvate <=> Pyruvate. ATP + Pyruvate <=> ADP + Phosphoenolpyruvate (R00200, EC 2.7.1.40). Catalysed by pyruvate kinase: pyk (GU243_02945).

[Gluconeogenesis, oxaloacetate => fructose-6P (module M00003, complete in this genome)]
1. Oxaloacetate <=> Phosphoenolpyruvate. GTP + Oxaloacetate <=> GDP + Phosphoenolpyruvate + CO2 (R00431, EC 4.1.1.32). Catalysed by phosphoenolpyruvate carboxykinase (GTP): GU243_19840. Alternatively: ITP + Oxaloacetate <=> IDP + Phosphoenolpyruvate + CO2 (R00726, EC 4.1.1.32). Catalysed by phosphoenolpyruvate carboxykinase (GTP): GU243_19840.
2. Phosphoenolpyruvate <=> 2-Phospho-D-glycerate. Reaction R00658 (GU243_22380), as in step 9 of module M00001.
3. 2-Phospho-D-glycerate <=> 3-Phospho-D-glycerate. Reaction R01518 (GU243_20050), as in step 8 of module M00001.
4. 3-Phospho-D-glycerate <=> 3-Phospho-D-glyceroyl phosphate. Reaction R01512 (pgk), as in step 7 of module M00001.
5. 3-Phospho-D-glyceroyl phosphate <=> D-Glyceraldehyde 3-phosphate. Reaction R01061 (gap, GU243_06235, GU243_15405), as in step 6 of module M00001.
6. D-Glyceraldehyde 3-phosphate <=> Glycerone phosphate. Reaction R01015 (GU243_04280), as in step 5 of module M00001.
7. Glycerone phosphate + D-Glyceraldehyde 3-phosphate <=> D-Fructose 1,6-bisphosphate. Reaction R01068 (GU243_11910, fbaA), as in step 4 of module M00001.
8. D-Fructose 1,6-bisphosphate <=> D-Fructose 6-phosphate. D-Fructose 1,6-bisphosphate + H2O <=> D-Fructose 6-phosphate + Orthophosphate (R00762, EC 3.1.3.11). Catalysed by fructose-1,6-bisphosphatase II: glpX (GU243_24055).

[Deoxyribonucleotide biosynthesis, ADP/GDP/CDP/UDP => dATP/dGTP/dCTP/dUTP (module M00053, complete in this genome)]
1. ADP <=> dADP. dADP + Thioredoxin disulfide + H2O <=> Thioredoxin + ADP (R02017, EC 1.17.4.1). Catalysed by ribonucleoside-diphosphate reductase alpha chain: nrdE (GU243_05695); ribonucleoside-diphosphate reductase beta chain: nrdF (GU243_05690).
2. dADP <=> dATP. ATP + dADP <=> ADP + dATP (R01137, EC 2.7.4.6). Catalysed by nucleoside-diphosphate kinase: GU243_05905.
3. New starting compound: GDP <=> dGDP. dGDP + Thioredoxin disulfide + H2O <=> GDP + Thioredoxin (R02019, EC 1.17.4.1). Catalysed by ribonucleoside-diphosphate reductase alpha chain: nrdE; ribonucleoside-diphosphate reductase beta chain: nrdF.
4. dGDP <=> dGTP. ATP + dGDP <=> ADP + dGTP (R01857, EC 2.7.4.6). Catalysed by nucleoside-diphosphate kinase: GU243_05905.
5. New starting compound: CDP <=> dCDP. dCDP + Thioredoxin disulfide + H2O <=> Thioredoxin + CDP (R02024, EC 1.17.4.1). Catalysed by ribonucleoside-diphosphate reductase alpha chain: nrdE; ribonucleoside-diphosphate reductase beta chain: nrdF.
6. dCDP <=> dCTP. ATP + dCDP <=> ADP + dCTP (R02326, EC 2.7.4.6). Catalysed by nucleoside-diphosphate kinase: GU243_05905.
7. New starting compound: UDP <=> dUDP. dUDP + Thioredoxin disulfide + H2O <=> Thioredoxin + UDP (R02018, EC 1.17.4.1). Catalysed by ribonucleoside-diphosphate reductase alpha chain: nrdE; ribonucleoside-diphosphate reductase beta chain: nrdF.
8. dUDP <=> dUTP. ATP + dUDP <=> ADP + dUTP (R02331, EC 2.7.4.6). Catalysed by nucleoside-diphosphate kinase: GU243_05905.

[Benzoate degradation, benzoate => catechol / methylbenzoate => methylcatechol (module M00551, complete in this genome)]
1. Benzoate <=> (1R,6S)-1,6-Dihydroxycyclohexa-2,4-diene-1-carboxylate. Benzoate + NADH + H+ + Oxygen <=> (1R,6S)-1,6-Dihydroxycyclohexa-2,4-diene-1-carboxylate + NAD+ (R05621, EC 1.14.12.10). Catalysed by benzoate/toluate 1,2-dioxygenase subunit alpha: benA (GU243_07200); benzoate/toluate 1,2-dioxygenase subunit beta: benB (GU243_07205); benzoate/toluate 1,2-dioxygenase reductase component: GU243_07210.
2. (1R,6S)-1,6-Dihydroxycyclohexa-2,4-diene-1-carboxylate <=> Catechol. (1R,6S)-1,6-Dihydroxycyclohexa-2,4-diene-1-carboxylate + NAD+ <=> Catechol + NADH + CO2 + H+ (R00813, EC 1.3.1.25). Catalysed by dihydroxycyclohexadiene carboxylate dehydrogenase: GU243_07215.
3. New starting compound: Toluate <=> cis-1,2-Dihydroxy-4-methylcyclohexa-3,5-diene-1-carboxylate. Toluate + Oxygen + NADH + H+ <=> cis-1,2-Dihydroxy-4-methylcyclohexa-3,5-diene-1-carboxylate + NAD+ (R05290, EC 1.14.12.-). Catalysed by benzoate/toluate 1,2-dioxygenase subunit alpha: benA; benzoate/toluate 1,2-dioxygenase subunit beta: benB; benzoate/toluate 1,2-dioxygenase reductase component: GU243_07210.
4. cis-1,2-Dihydroxy-4-methylcyclohexa-3,5-diene-1-carboxylate <=> 4-Methylcatechol. cis-1,2-Dihydroxy-4-methylcyclohexa-3,5-diene-1-carboxylate + NAD+ <=> 4-Methylcatechol + CO2 + NADH + H+ (R05292, EC 1.3.1.67). Catalysed by dihydroxycyclohexadiene carboxylate dehydrogenase: GU243_07215.
5. New starting compound: o-Toluate <=> 1,2-Dihydroxy-6-methylcyclohexa-3,5-dienecarboxylate. o-Toluate + Oxygen + NADH + H+ <=> 1,2-Dihydroxy-6-methylcyclohexa-3,5-dienecarboxylate + NAD+ (R05428, EC 1.14.12.-). Catalysed by benzoate/toluate 1,2-dioxygenase subunit alpha: benA; benzoate/toluate 1,2-dioxygenase subunit beta: benB; benzoate/toluate 1,2-dioxygenase reductase component: GU243_07210.
6. 1,2-Dihydroxy-6-methylcyclohexa-3,5-dienecarboxylate <=> 2,3-Dihydroxytoluene. 1,2-Dihydroxy-6-methylcyclohexa-3,5-dienecarboxylate + NAD+ <=> 2,3-Dihydroxytoluene + NADH + CO2 + H+ (R05314, EC 1.3.1.68). Catalysed by dihydroxycyclohexadiene carboxylate dehydrogenase: GU243_07215.
7. New starting compound: m-Methylbenzoate <=> 1,6-Dihydroxy-5-methylcyclohexa-2,4-dienecarboxylate. m-Methylbenzoate + NADH + Oxygen + H+ <=> 1,6-Dihydroxy-5-methylcyclohexa-2,4-dienecarboxylate + NAD+ (R05665, EC 1.14.12.-). Catalysed by benzoate/toluate 1,2-dioxygenase subunit alpha: benA; benzoate/toluate 1,2-dioxygenase subunit beta: benB; benzoate/toluate 1,2-dioxygenase reductase component: GU243_07210.
8. 1,6-Dihydroxy-5-methylcyclohexa-2,4-dienecarboxylate <=> 2,3-Dihydroxytoluene. 1,6-Dihydroxy-5-methylcyclohexa-2,4-dienecarboxylate + NAD+ <=> 2,3-Dihydroxytoluene + CO2 + NADH + H+ (R05309, EC 1.3.1.-). Catalysed by dihydroxycyclohexadiene carboxylate dehydrogenase: GU243_07215.

[Siroheme biosynthesis, glutamyl-tRNA => siroheme (module M00846, complete in this genome)]
1. L-Glutamyl-tRNA(Glu) <=> (S)-4-Amino-5-oxopentanoate. L-Glutamyl-tRNA(Glu) + NADPH + H+ <=> (S)-4-Amino-5-oxopentanoate + tRNA(Glu) + NADP+ (R04109, EC 1.2.1.70). Catalysed by glutamyl-tRNA reductase: GU243_07970.
2. (S)-4-Amino-5-oxopentanoate <=> 5-Aminolevulinate. 5-Aminolevulinate <=> (S)-4-Amino-5-oxopentanoate (R02272, EC 5.4.3.8). Catalysed by glutamate-1-semialdehyde 2,1-aminomutase: hemL (GU243_07920).
3. 5-Aminolevulinate <=> Porphobilinogen. 2 5-Aminolevulinate <=> Porphobilinogen + 2 H2O (R00036, EC 4.2.1.24). Catalysed by porphobilinogen synthase: hemB (GU243_07930).
4. Porphobilinogen <=> Hydroxymethylbilane. 4 Porphobilinogen + H2O <=> Hydroxymethylbilane + 4 Ammonia (R00084, EC 2.5.1.61). Catalysed by hydroxymethylbilane synthase: hemC (GU243_07940).
5. Hydroxymethylbilane <=> Uroporphyrinogen III. Hydroxymethylbilane <=> Uroporphyrinogen III + H2O (R03165, EC 4.2.1.75). Catalysed by uroporphyrinogen-III synthase: GU243_07935, GU243_22815.
6. Uroporphyrinogen III <=> Precorrin 2. 2 S-Adenosyl-L-methionine + Uroporphyrinogen III <=> 2 S-Adenosyl-L-homocysteine + Precorrin 2 (R03194, EC 2.1.1.107). Catalysed by uroporphyrin-III C-methyltransferase / precorrin-2 dehydrogenase / sirohydrochlorin ferrochelatase: cobA (GU243_10330); uroporphyrin-III C-methyltransferase: cobA (GU243_22820).
7. Precorrin 2 <=> Sirohydrochlorin. Precorrin 2 + NAD+ <=> Sirohydrochlorin + NADH + H+ (R03947, EC 1.3.1.76). Catalysed by uroporphyrin-III C-methyltransferase / precorrin-2 dehydrogenase / sirohydrochlorin ferrochelatase: cobA.
8. Sirohydrochlorin <=> Siroheme. Siroheme + 2 H+ <=> Fe2+ + Sirohydrochlorin (R02864, EC 4.99.1.4). Catalysed by uroporphyrin-III C-methyltransferase / precorrin-2 dehydrogenase / sirohydrochlorin ferrochelatase: cobA.

[Shikimate pathway, phosphoenolpyruvate + erythrose-4P => chorismate (module M00022, complete in this genome)]
1. Phosphoenolpyruvate + D-Erythrose 4-phosphate <=> 2-Dehydro-3-deoxy-D-arabino-heptonate 7-phosphate. Phosphoenolpyruvate + D-Erythrose 4-phosphate + H2O <=> 2-Dehydro-3-deoxy-D-arabino-heptonate 7-phosphate + Orthophosphate (R01826, EC 2.5.1.54). Catalysed by 3-deoxy-7-phosphoheptulonate synthase: GU243_02175, GU243_11750.
2. 2-Dehydro-3-deoxy-D-arabino-heptonate 7-phosphate <=> 3-Dehydroquinate. 2-Dehydro-3-deoxy-D-arabino-heptonate 7-phosphate <=> 3-Dehydroquinate + Orthophosphate (R03083, EC 4.2.3.4). Catalysed by 3-dehydroquinate synthase: GU243_05150.
3. 3-Dehydroquinate <=> 3-Dehydroshikimate. 3-Dehydroquinate <=> 3-Dehydroshikimate + H2O (R03084, EC 4.2.1.10). Catalysed by 3-dehydroquinate dehydratase II: aroQ (GU243_12310).
4. 3-Dehydroshikimate <=> Shikimate. Shikimate + NADP+ <=> 3-Dehydroshikimate + NADPH + H+ (R02413, EC 1.1.1.25). Catalysed by shikimate dehydrogenase: GU243_09155.
5. Shikimate <=> Shikimate 3-phosphate. ATP + Shikimate <=> ADP + Shikimate 3-phosphate (R02412, EC 2.7.1.71). Catalysed by shikimate kinase: GU243_05155.
6. Shikimate 3-phosphate <=> 5-O-(1-Carboxyvinyl)-3-phosphoshikimate. Phosphoenolpyruvate + Shikimate 3-phosphate <=> Orthophosphate + 5-O-(1-Carboxyvinyl)-3-phosphoshikimate (R03460, EC 2.5.1.19). Catalysed by 3-phosphoshikimate 1-carboxyvinyltransferase: aroA (GU243_07330).
7. 5-O-(1-Carboxyvinyl)-3-phosphoshikimate <=> Chorismate. 5-O-(1-Carboxyvinyl)-3-phosphoshikimate <=> Chorismate + Orthophosphate (R01714, EC 4.2.3.5). Catalysed by chorismate synthase: aroC (GU243_05160).

[Citrate cycle, first carbon oxidation, oxaloacetate => 2-oxoglutarate (module M00010, complete in this genome)]
1. Oxaloacetate + Acetyl-CoA <=> Citrate. Citrate + CoA <=> Acetyl-CoA + H2O + Oxaloacetate (R00351, EC 2.3.3.1, 2.3.3.5). Catalysed by citrate synthase: GU243_08170; 2-methylcitrate synthase: GU243_02005.
2. Citrate <=> Isocitrate. Citrate <=> cis-Aconitate + H2O (R01325, EC 4.2.1.3). Catalysed by aconitate hydratase A / 2-methylisocitrate dehydratase: acnA (GU243_02665). Then: Isocitrate <=> cis-Aconitate + H2O (R01900, EC 4.2.1.3). Catalysed by aconitate hydratase A / 2-methylisocitrate dehydratase: acnA. Alternatively: Citrate <=> Isocitrate (R01324, EC 4.2.1.3). Catalysed by aconitate hydratase A / 2-methylisocitrate dehydratase: acnA.
3. Isocitrate <=> 2-Oxoglutarate. Isocitrate + NADP+ <=> Oxalosuccinate + NADPH + H+ (R01899, EC 1.1.1.42). Catalysed by isocitrate dehydrogenase: GU243_22150. Then: Oxalosuccinate <=> 2-Oxoglutarate + CO2 (R00268, EC 1.1.1.42). Catalysed by isocitrate dehydrogenase: GU243_22150. Alternatively: Isocitrate + NADP+ <=> 2-Oxoglutarate + CO2 + NADPH + H+ (R00267, EC 1.1.1.42). Catalysed by isocitrate dehydrogenase: GU243_22150.

[UDP-MurNAc biosynthesis, Fru-6P => UDP-MurNAc (module M00995, complete in this genome)]
1. D-Fructose 6-phosphate <=> D-Glucosamine 6-phosphate. L-Glutamine + D-Fructose 6-phosphate <=> L-Glutamate + D-Glucosamine 6-phosphate (R00768, EC 2.6.1.16). Catalysed by glutamine---fructose-6-phosphate transaminase (isomerizing): GU243_00970, glmS (GU243_09275).
2. D-Glucosamine 6-phosphate <=> alpha-D-Glucosamine 1-phosphate. alpha-D-Glucosamine 1-phosphate <=> D-Glucosamine 6-phosphate (R02060, EC 5.4.2.10). Catalysed by phosphoglucosamine mutase: GU243_09305.
3. alpha-D-Glucosamine 1-phosphate <=> N-Acetyl-alpha-D-glucosamine 1-phosphate. Acetyl-CoA + alpha-D-Glucosamine 1-phosphate <=> CoA + N-Acetyl-alpha-D-glucosamine 1-phosphate (R05332, EC 2.3.1.157). Catalysed by bifunctional UDP-N-acetylglucosamine pyrophosphorylase / glucosamine-1-phosphate N-acetyltransferase: glmU (GU243_22730).
4. N-Acetyl-alpha-D-glucosamine 1-phosphate <=> UDP-N-acetyl-alpha-D-glucosamine. UTP + N-Acetyl-alpha-D-glucosamine 1-phosphate <=> Diphosphate + UDP-N-acetyl-alpha-D-glucosamine (R00416, EC 2.7.7.23). Catalysed by bifunctional UDP-N-acetylglucosamine pyrophosphorylase / glucosamine-1-phosphate N-acetyltransferase: glmU.
5. UDP-N-acetyl-alpha-D-glucosamine <=> UDP-N-acetyl-3-(1-carboxyvinyl)-D-glucosamine. Phosphoenolpyruvate + UDP-N-acetyl-alpha-D-glucosamine <=> UDP-N-acetyl-3-(1-carboxyvinyl)-D-glucosamine + Orthophosphate (R00660, EC 2.5.1.7). Catalysed by UDP-N-acetylglucosamine 1-carboxyvinyltransferase: GU243_06580, GU243_10975, GU243_14850.
6. UDP-N-acetyl-3-(1-carboxyvinyl)-D-glucosamine <=> UDP-N-acetylmuramate. UDP-N-acetylmuramate + NAD+ <=> UDP-N-acetyl-3-(1-carboxyvinyl)-D-glucosamine + NADH + H+ (R03191, EC 1.3.1.98). Catalysed by UDP-N-acetylmuramate dehydrogenase: GU243_09835. Alternatively: UDP-N-acetylmuramate + NADP+ <=> UDP-N-acetyl-3-(1-carboxyvinyl)-D-glucosamine + NADPH + H+ (R03192, EC 1.3.1.98). Catalysed by UDP-N-acetylmuramate dehydrogenase: GU243_09835.

[Pyrimidine deoxyribonucleotide biosynthesis, UDP => dTTP (module M00938, complete in this genome)]
1. UDP <=> dUDP. Reaction R02018 (nrdE, nrdF), as in step 7 of module M00053.
2. dUDP <=> dUTP. Reaction R02331 (GU243_05905), as in step 8 of module M00053.
3. dUTP <=> dUMP. dUTP + H2O <=> dUMP + Diphosphate (R02100, EC 3.6.1.23). Catalysed by dUTP diphosphatase: GU243_02625.
4. dUMP <=> dTMP. dUMP + 5,10-Methylenetetrahydrofolate <=> Dihydrofolate + dTMP (R02101, EC 2.1.1.45). Catalysed by thymidylate synthase: GU243_09805.
5. dTMP <=> dTDP. ATP + dTMP <=> ADP + dTDP (R02094, EC 2.7.4.9). Catalysed by dTMP kinase: GU243_14120, GU243_20030.
6. dTDP <=> dTTP. ATP + dTDP <=> ADP + dTTP (R02093, EC 2.7.4.6). Catalysed by nucleoside-diphosphate kinase: GU243_05905.

[Ornithine biosynthesis, glutamate => ornithine (module M00028, complete in this genome)]
1. L-Glutamate <=> N-Acetyl-L-glutamate. Acetyl-CoA + L-Glutamate <=> CoA + N-Acetyl-L-glutamate (R00259, EC 2.3.1.1). Catalysed by amino-acid N-acetyltransferase: GU243_17760; glutamate N-acetyltransferase / amino-acid N-acetyltransferase: argJ (GU243_01860); N-acetylglutamate synthase: GU243_05325.
2. N-Acetyl-L-glutamate <=> N-Acetyl-L-glutamate 5-phosphate. ATP + N-Acetyl-L-glutamate <=> ADP + N-Acetyl-L-glutamate 5-phosphate (R02649, EC 2.7.2.8). Catalysed by acetylglutamate kinase: argB (GU243_01865).
3. N-Acetyl-L-glutamate 5-phosphate <=> N-Acetyl-L-glutamate 5-semialdehyde. N-Acetyl-L-glutamate 5-semialdehyde + Orthophosphate + NADP+ <=> N-Acetyl-L-glutamate 5-phosphate + NADPH + H+ (R03443, EC 1.2.1.38). Catalysed by N-acetyl-gamma-glutamyl-phosphate reductase: GU243_01855.
4. N-Acetyl-L-glutamate 5-semialdehyde <=> N-Acetylornithine. N-Acetylornithine + 2-Oxoglutarate <=> N-Acetyl-L-glutamate 5-semialdehyde + L-Glutamate (R02283, EC 2.6.1.11). Catalysed by acetylornithine/N-succinyldiaminopimelate aminotransferase: GU243_01870.
5. N-Acetylornithine <=> L-Ornithine. N-Acetylornithine + L-Glutamate <=> L-Ornithine + N-Acetyl-L-glutamate (R02282, EC 2.3.1.35). Catalysed by glutamate N-acetyltransferase / amino-acid N-acetyltransferase: argJ.

[Guanine ribonucleotide biosynthesis, IMP => GDP,GTP (module M00050, complete in this genome)]
1. IMP <=> Xanthosine 5'-phosphate. IMP + NAD+ + H2O <=> Xanthosine 5'-phosphate + NADH + H+ (R01130, EC 1.1.1.205). Catalysed by IMP dehydrogenase: GU243_09100, guaB (GU243_09110).
2. Xanthosine 5'-phosphate <=> GMP. ATP + Xanthosine 5'-phosphate + Ammonia <=> AMP + Diphosphate + GMP (R01230, EC 6.3.5.2). Catalysed by GMP synthase (glutamine-hydrolysing): guaA (GU243_09075), GU243_22885. Alternatively: ATP + Xanthosine 5'-phosphate + L-Glutamine + H2O <=> AMP + Diphosphate + GMP + L-Glutamate (R01231, EC 6.3.5.2). Catalysed by GMP synthase (glutamine-hydrolysing): guaA, GU243_22885.
3. GMP <=> GDP. ATP + GMP <=> ADP + GDP (R00332, EC 2.7.4.8). Catalysed by guanylate kinase: GU243_05045.
4. GDP <=> GTP. ATP + GDP <=> ADP + GTP (R00330, EC 2.7.4.6). Catalysed by nucleoside-diphosphate kinase: GU243_05905.

[Pyrimidine ribonucleotide biosynthesis, UMP => UDP/UTP,CDP/CTP (module M00052, complete in this genome)]
1. UMP <=> UDP. ATP + UMP <=> ADP + UDP (R00158, EC 2.7.4.22). Catalysed by uridylate kinase: GU243_01180.
2. UDP <=> UTP. ATP + UDP <=> ADP + UTP (R00156, EC 2.7.4.6). Catalysed by nucleoside-diphosphate kinase: GU243_05905.
3. UTP <=> CTP. ATP + UTP + Ammonia <=> ADP + Orthophosphate + CTP (R00571, EC 6.3.4.2). Catalysed by CTP synthase: GU243_01985. Alternatively: ATP + UTP + L-Glutamine + H2O <=> ADP + Orthophosphate + CTP + L-Glutamate (R00573, EC 6.3.4.2). Catalysed by CTP synthase: GU243_01985.
4. CTP <=> CDP. ATP + CDP <=> ADP + CTP (R00570, EC 2.7.4.6). Catalysed by nucleoside-diphosphate kinase: GU243_05905.

[Glucuronate degradation, glucuronate => pyruvate + glyceraldehyde-3P (module M00061, complete in this genome)]
1. D-Glucuronate <=> D-Fructuronate (R01482, EC 5.3.1.12). Catalysed by glucuronate isomerase: uxaC (GU243_18920).
2. D-Fructuronate <=> D-Mannonate. D-Mannonate + NAD+ <=> D-Fructuronate + NADH + H+ (R02454, EC 1.1.1.57). Catalysed by fructuronate reductase: GU243_18925.
